One subsystem of AGORA2 Streptococcus nov ERR2221358, a genome-scale metabolic model of Streptococcus nov ERR2221358, version 2.01: 8 reactions and 14 genes.

reaction | equation | compartment | EC | gene rule | PMID
6-phospho-beta-galactosidase | H2O + Lactose 6-phosphate ⇌ 6-Phospho-D-galactose + beta D-glucose | cytosol | 3.2.1.85 | ERR2221358.contigs.RAST.CDS.932 | -
galactose-6-phosphate isomerase | 6-Phospho-D-galactose ⇌ D-Tagatose 6-phosphate | cytosol | 5.3.1.26 | (ERR2221358.contigs.RAST.CDS.925 or ERR2221358.contigs.RAST.CDS.1464) or (ERR2221358.contigs.RAST.CDS.1465 or ERR2221358.contigs.RAST.CDS.926) | -
UTP-Glucose-1-Phosphate Uridylyltransferase | D-Glucose 1-phosphate + H+ + UTP ⇌ Diphosphate + UDPglucose | cytosol | 2.7.7.9 | ERR2221358.contigs.RAST.CDS.42 | -
UDPglucose 4-Epimerase | UDPglucose ⇌ UDP-D-galactose(2-) | cytosol | 5.1.3.2 | ERR2221358.contigs.RAST.CDS.1597 or ERR2221358.contigs.RAST.CDS.218 | -
Galactose-1-Phosphate Uridylyltransferase | D-galactopyranose 1-phosphate + H+ + UTP ⇌ Diphosphate + UDP-D-galactose(2-) | cytosol | 2.7.7.10, 2.7.7.64 | ERR2221358.contigs.RAST.CDS.1596 | -
b-galactosidase | H2O + Lactose → D-Galactose + D-glucose | cytosol | 3.2.1.23 | ERR2221358.contigs.RAST.CDS.1082 or ERR2221358.contigs.RAST.CDS.1206 | -
Galactokinase | ATP + D-Galactose → ADP + D-galactopyranose 1-phosphate + H+ | cytosol | 2.7.1.6 | ERR2221358.contigs.RAST.CDS.1595 | -
Tagatose-bisphosphate aldolase | D-Tagatose 1,6-biphosphate ⇌ Dihydroxyacetone phosphate + Glyceraldehyde 3-phosphate | cytosol | 4.1.2.40 | ERR2221358.contigs.RAST.CDS.928 or ERR2221358.contigs.RAST.CDS.1467 | -

Genes: ERR2221358.contigs.RAST.CDS.932, ERR2221358.contigs.RAST.CDS.925, ERR2221358.contigs.RAST.CDS.1464, ERR2221358.contigs.RAST.CDS.1465, ERR2221358.contigs.RAST.CDS.926, ERR2221358.contigs.RAST.CDS.1595, ERR2221358.contigs.RAST.CDS.1596, ERR2221358.contigs.RAST.CDS.42, ERR2221358.contigs.RAST.CDS.1082, ERR2221358.contigs.RAST.CDS.1206, ERR2221358.contigs.RAST.CDS.928, ERR2221358.contigs.RAST.CDS.1467, ERR2221358.contigs.RAST.CDS.1597, ERR2221358.contigs.RAST.CDS.218

Subsystem: Galactose metabolism